Tyrosine metabolism in Acinetobacter baumannii ZWS1219
Subsystem of AGORA2 Acinetobacter baumannii ZWS1219, a genome-scale metabolic model of Acinetobacter baumannii ZWS1219, version 2.01. It holds 9 reactions and 14 genes.

1. 5 carboxymethyl 2 hydroxymuconate delta isomerase, EC 5.3.3.10
   5-Carboxymethyl-2-hydroxymuconate <=> 5-Carboxy-2-oxohept-3-enedioate  (cytosol)
   Genes: B837_RS30755
   MetaNetX MNXR81415

2. Arogenate dehydrogenase (NAD+), EC 1.3.1.43
   L-Arogenate + NAD+ <=> CO2 + NADH + L-tyrosine  (cytosol)
   Genes: 1224141.3.2455_23_6.peg
   MetaNetX MNXR7251

3. Tyrosine Transaminase, EC 2.6.1.1, 2.6.1.5, 2.6.1.57, 2.6.1.9
   2-Oxoglutarate + L-tyrosine <=> 3-(4-hydroxyphenyl)pyruvate + L-glutamate  (cytosol)
   Genes: 1224141.3.111_16.peg or 1224141.3.1578_21.peg or 1224141.3.1593_21.peg or 1224141.3.231_21.peg or 1224141.3.2475_21.peg or 1224141.3.276_21.peg or 1224141.3.3473_21.peg or 1224141.3.3538_21.peg or 1224141.3.691_20.peg
   KEGG R00734; MetaNetX MNXR105000

4. 4-Hydroxyphenylpyruvate:Oxygen Oxidoreductase, EC 1.13.11.27
   3-(4-hydroxyphenyl)pyruvate + O2 => CO2 + homogentisate  (cytosol)
   Genes: B837_RS36770
   Rhea 16192; KEGG R02521; MetaNetX MNXR94843

5. indolepyruvate ferredoxin oxidoreductase (hydroxyphenylpyvurate), EC 1.2.7.8
   3-(4-hydroxyphenyl)pyruvate + CoA + Oxidized ferredoxin + H+ <=> CO2 + Reduced ferredoxin + 4-Hydroxyphenylacetyl-CoA  (cytosol)

6. phenylacetate-CoA ligase (hydroxyphenylacetate), EC 6.2.1.-
   4-hydroxyphenylacetate + ATP + CoA <=> AMP + 4-Hydroxyphenylacetyl-CoA + Diphosphate  (cytosol)

7. prephenate dehydrogenase, EC 1.3.1.12
   NAD+ + Prephenate => 3-(4-hydroxyphenyl)pyruvate + CO2 + NADH  (cytosol)
   Genes: 1224141.3.2455_23_6.peg
   MetaNetX MNXR4402

8. PrephenateNADP+ oxidoreductase(decarboxylating), EC 1.3.1.13
   NADP+ + Prephenate => 3-(4-hydroxyphenyl)pyruvate + CO2 + NADPH  (cytosol)
   Genes: B837_RS31450
   MetaNetX MNXR4403

9. Tyramine:Oxygen Oxidoreductase (Deaminating) (Flavin-Containing) (Cytosol), EC 1.4.3.21, 1.4.3.4, 1.4.9.2, 1.4.99.4
   H2O + O2 + Tyramine => (4-hydroxyphenyl)acetaldehyde + Hydrogen peroxide + Ammonium  (cytosol)
   Genes: B837_RS29700
   KEGG R02382; MetaNetX MNXR104996

Genes: B837_RS36770, B837_RS30755, 1224141.3.2455_23_6.peg, B837_RS31450, B837_RS29700, 1224141.3.111_16.peg, 1224141.3.1578_21.peg, 1224141.3.1593_21.peg, 1224141.3.231_21.peg, 1224141.3.2475_21.peg, 1224141.3.276_21.peg, 1224141.3.3473_21.peg, 1224141.3.3538_21.peg, 1224141.3.691_20.peg